One subsystem of C_saccharolyticum (cdanielmachado/carveme_paper), a genome-scale metabolic model of an organism or community that the file does not name: 3 reactions and 4 genes.
The model file names no subsystems; reactions are grouped by the subsystem or pathway that their identifiers have in BiGG, VMH, KEGG or MetaCyc, so a group may be only a fragment of its pathway.

reaction | equation | compartment | EC | gene rule | PMID
D Fructose 1 phosphate D glyceraldehyde 3 phosphate lyase | D-Fructose 1-phosphate <-> Dihydroxyacetone phosphate + D-Glyceraldehyde | cytosol | 4.1.2.13 | ADL03102_1 or ADL03235_1 | -
Mannose 1 phosphate guanylyltransferase | GTP + H+ + D-Mannose 1-phosphate -> GDP-D-mannose + Diphosphate | cytosol | 2.7.7.13 | ADL05451_1 or ADL06319_1 | -
L-rhamnose transport via proton symport | H+ [extracellular space] + L-Rhamnose [extracellular space] -> H+ [cytosol] + L-Rhamnose [cytosol] | several | - | - | -

Subsystem: Fructose and mannose metabolism